Pyrimidine metabolism in Pseudomonas putida KT2440
Subsystem of Pseudomonas_SEED_model (SystemsBioinformatics/pub-data), a genome-scale metabolic model of Pseudomonas putida KT2440. It holds 42 reactions and 40 genes.
The model file names no subsystems; reactions are grouped by the subsystem or pathway that their identifiers have in BiGG, VMH, KEGG or MetaCyc, so a group may be only a fragment of its pathway.

1. ATP CMP phosphotransferase (R_rxn00364_c0), EC 2.7.4.14, 2.7.4.25
   H+ + ATP + CMP <=> ADP + CDP  (cytosol_0)
   Genes: PP_1771
   Note: PROTEIN_ASSOCIATION:PP_1771

2. 2 Deoxycytidine diphosphate oxidized thioredoxin 2 oxidoreductase (R_rxn06076_c0), EC 1.17.4.1
   CDP + trdrd => H2O + dCDP + trdox  (cytosol_0)
   Genes: PP_1177 or PP_1179
   Note: PROTEIN_ASSOCIATION:(PP_1177 or PP_1179)

3. ATP dCDP phosphotransferase (R_rxn01673_c0), EC 2.7.4.6
   ATP + dCDP <=> ADP + dCTP  (cytosol_0)
   Genes: PP_0849
   Note: PROTEIN_ASSOCIATION:PP_0849

4. dCTP aminohydrolase (R_rxn01672_c0), EC 3.5.4.13
   H+ + H2O + dCTP => NH3 + dUTP  (cytosol_0)
   Genes: PP_1100
   Note: PROTEIN_ASSOCIATION:PP_1100

5. ATP dUDP phosphotransferase (R_rxn01678_c0), EC 2.7.4.6
   ATP + dUDP <=> ADP + dUTP  (cytosol_0)
   Genes: PP_0849
   Note: PROTEIN_ASSOCIATION:PP_0849

6. dUTP nucleotidohydrolase (R_rxn01519_c0), EC 3.6.1.19, 3.6.1.23
   H2O + dUTP => PPi + 2 H+ + dUMP  (cytosol_0)
   Genes: PP_5286 or PP_2862
   Note: PROTEIN_ASSOCIATION:(PP_5286 or PP_2862)

7. ATP dUMP phosphotransferase (R_rxn01517_c0), EC 2.7.4.4, 2.7.4.9
   H+ + ATP + dUMP <=> ADP + dUDP  (cytosol_0)
   Genes: PP_5296
   Note: PROTEIN_ASSOCIATION:PP_5296

8. 2 Deoxyuridine 5 monophosphate phosphohydrolase (R_rxn01521_c0), EC 3.1.3.5
   H2O + dUMP => Phosphate + Deoxyuridine  (cytosol_0)
   Genes: PP_2531 or PP_1414
   Note: PROTEIN_ASSOCIATION:(PP_2531 or PP_1414)

9. 5 10 Methylenetetrahydrofolate dUMP C methyltransferase (R_rxn01520_c0), EC 2.1.1.45
   5-10-Methylenetetrahydrofolate + dUMP => Dihydrofolate + dTMP  (cytosol_0)
   Genes: PP_5141
   Note: PROTEIN_ASSOCIATION:PP_5141

10. Thymidylate 5 phosphohydrolase (R_rxn01145_c0), EC 3.1.3.35, 3.1.3.5
   H2O + dTMP => Phosphate + Thymidine  (cytosol_0)
   Genes: PP_1414 or PP_2531
   Note: PROTEIN_ASSOCIATION:(PP_1414 or PP_2531)

11. thymidine phosphate deoxy alpha D ribosyltransferase (R_rxn01146_c0), EC 2.4.2.2, 2.4.2.4
   Phosphate + Thymidine <=> Thymine + deoxyribose-1-phosphate  (cytosol_0)
   Genes: PP_0788
   Note: PROTEIN_ASSOCIATION:PP_0788

12. ATP dTMP phosphotransferase (R_rxn01513_c0), EC 2.7.4.12, 2.7.4.13, 2.7.4.9
   H+ + ATP + dTMP => ADP + dTDP  (cytosol_0)
   Genes: unknown gene
   Note: PROTEIN_ASSOCIATION:Unknown

13. ATP dTDP phosphotransferase (R_rxn01512_c0), EC 2.7.4.6
   ATP + dTDP <=> ADP + TTP  (cytosol_0)
   Genes: PP_0849
   Note: PROTEIN_ASSOCIATION:PP_0849

14. ATP dCMP phosphotransferase (R_rxn01219_c0), EC 2.7.4.14, 2.7.4.25
   H+ + ATP + dCMP <=> ADP + dCDP  (cytosol_0)
   Genes: PP_1771
   Note: PROTEIN_ASSOCIATION:PP_1771

15. NADPH oxidized thioredoxin oxidoreductase (R_rxn05289_c0), EC 1.6.4.5, 1.8.1.9
   H+ + NADPH + trdox <=> NADP + trdrd  (cytosol_0)
   Genes: PP_0786 or PP_4574
   Note: PROTEIN_ASSOCIATION:(PP_0786 or PP_4574)

16. 2 Deoxyuridine 5 diphosphate oxidized thioredoxin 2 oxidoreductase (R_rxn06075_c0), EC 1.17.4.1
   UDP + trdrd => H2O + trdox + dUDP  (cytosol_0)
   Genes: PP_1177 or PP_1179
   Note: PROTEIN_ASSOCIATION:(PP_1177 or PP_1179)

17. ATP CDP phosphotransferase (R_rxn00409_c0), EC 2.7.4.6
   ATP + CDP <=> ADP + CTP  (cytosol_0)
   Genes: PP_0849
   Note: PROTEIN_ASSOCIATION:PP_0849

18. UTP ammonia ligase ADP forming (R_rxn00410_c0), EC 6.3.4.2
   ATP + NH3 + UTP <=> 2 H+ + ADP + Phosphate + CTP  (cytosol_0)
   Genes: PP_1610 or PP_1088
   Note: PROTEIN_ASSOCIATION:(PP_1610 or PP_1088)

19. CTP aminohydrolase (R_rxn00407_c0), EC 3.5.4.13
   H+ + H2O + CTP => NH3 + UTP  (cytosol_0)
   Genes: PP_1100
   Note: PROTEIN_ASSOCIATION:PP_1100

20. UTP L glutamine amido ligase ADP forming (R_rxn00412_c0), EC 6.3.4.2
   ATP + H2O + L-Glutamine + UTP => 2 H+ + ADP + Phosphate + L-Glutamate + CTP  (cytosol_0)
   Genes: PP_1610 or PP_1088
   Note: PROTEIN_ASSOCIATION:(PP_1610 or PP_1088)

21. ATP UDP phosphotransferase (R_rxn00117_c0), EC 2.7.4.6
   ATP + UDP <=> ADP + UTP  (cytosol_0)
   Genes: PP_0849
   Note: PROTEIN_ASSOCIATION:PP_0849

22. 2 Deoxycytidine 5 monophosphate phosphohydrolase (R_rxn01218_c0), EC 3.1.3.-, 3.1.3.5
   H2O + dCMP => Phosphate + Deoxycytidine  (cytosol_0)
   Genes: PP_1414 or PP_2531
   Note: PROTEIN_ASSOCIATION:(PP_1414 or PP_2531)

23. Deoxycytidine aminohydrolase (R_rxn01800_c0), EC 3.5.4.14, 3.5.4.5
   H+ + H2O + Deoxycytidine => NH3 + Deoxyuridine  (cytosol_0)
   Genes: PP_2265 or PP_1945
   Note: PROTEIN_ASSOCIATION:(PP_2265 or PP_1945)

24. Cytosine aminohydrolase (R_rxn00717_c0), EC 3.5.4.1
   H+ + H2O + Cytosine => NH3 + Uracil  (cytosol_0)
   Genes: PP_3189
   Note: PROTEIN_ASSOCIATION:PP_3189

25. uracil hydro lyase adding D ribose 5 phosphatepseudouridine 5 phosphate forming (R_rxn00776_c0), EC 3.2.-.-, 4.2.1.70
   Uracil + ribose-5-phosphate => H2O + Pseudouridine 5'-phosphate  (cytosol_0)
   Genes: unknown gene and PP_1409 and PP_4496 and PP_0623 and PP_4778 and PP_1906
   Note: PROTEIN_ASSOCIATION:(Unknown and PP_1409 and PP_4496 and PP_0623 and PP_4778 and PP_1906)

26. UMP diphosphate phospho alpha D ribosyltransferase (R_rxn00711_c0), EC 2.4.2.9
   PRPP + Uracil => PPi + H+ + UMP  (cytosol_0)
   Genes: PP_0746 and (PP_3238 or PP_4997)
   Note: PROTEIN_ASSOCIATION:(PP_0746 and (PP_3238 or PP_4997))

27. Uridine 5 monophosphate phosphohydrolase (R_rxn00708_c0), EC 3.1.3.5
   H2O + UMP => Phosphate + Uridine  (cytosol_0)
   Genes: PP_1414 or PP_2531
   Note: PROTEIN_ASSOCIATION:(PP_1414 or PP_2531)

28. ATP UMP phosphotransferase (R_rxn00119_c0), EC 2.7.4.14, 2.7.4.22, 2.7.4.4
   H+ + ATP + UMP <=> ADP + UDP  (cytosol_0)
   Genes: PP_1506 or PP_5296
   Note: PROTEIN_ASSOCIATION:(PP_1506 or PP_5296)

29. Orotidine 5 phosphate diphosphate phospho alpha D ribosyl transferase (R_rxn01362_c0), EC 2.4.2.10
   PRPP + Orotate => PPi + H+ + Orotidylic acid  (cytosol_0)
   Genes: PP_5291 or PP_2000
   Note: PROTEIN_ASSOCIATION:(PP_5291 or PP_2000)

30. orotidine 5 phosphate carboxy lyase UMP forming (R_rxn00710_c0), EC 4.1.1.23
   H+ + Orotidylic acid => CO2 + UMP  (cytosol_0)
   Genes: PP_1815
   Note: PROTEIN_ASSOCIATION:PP_1815

31. S dihydroorotate amidohydrolase (R_rxn01465_c0), EC 3.5.2.3
   H2O + S-Dihydroorotate <=> H+ + N-Carbamoyl-L-aspartate  (cytosol_0)
   Genes: (PP_1086 or PP_4999) or PP_5030
   Note: PROTEIN_ASSOCIATION:((PP_1086 or PP_4999) or PP_5030)

32. Cytidine 5 monophosphate phosphohydrolase (R_rxn00363_c0), EC 3.1.3.5, 3.1.3.91
   CMP + H2O => Phosphate + Cytidine  (cytosol_0)
   Genes: PP_2531 or PP_1414
   Note: PROTEIN_ASSOCIATION:(PP_2531 or PP_1414)

33. ITP cytidine 5 phosphotransferase (R_rxn00707_c0), EC 2.7.1.48
   ITP + Cytidine <=> H+ + CMP + IDP  (cytosol_0)
   Genes: PP_1771
   Note: PROTEIN_ASSOCIATION:PP_1771

34. Cytidine aminohydrolase (R_rxn01368_c0), EC 3.5.4.5
   H+ + H2O + Cytidine => NH3 + Uridine  (cytosol_0)
   Genes: PP_1945 or PP_2265
   Note: PROTEIN_ASSOCIATION:(PP_1945 or PP_2265)

35. 5 Methylcytosine aminohydrolase (R_rxn01025_c0), EC 3.5.4.1
   H+ + H2O + 5-Methylcytosine => NH3 + Thymine  (cytosol_0)
   Genes: PP_3189
   Note: PROTEIN_ASSOCIATION:PP_3189

36. P1 P4 bis5 uridyl tetraphosphate uridylohydrolase (R_rxn00714_c0), EC 3.6.1.17
   H2O + UppppU => H+ + UMP + UTP  (cytosol_0)
   Genes: PP_0428
   Note: PROTEIN_ASSOCIATION:PP_0428

37. hydrogen carbonate L glutamine amido ligase ADP forming carbamate phosphorylating (R_rxn00414_c0), EC 6.3.5.5
   2 ATP + H2O + L-Glutamine + H2CO3 => 2 H+ + 2 ADP + Phosphate + L-Glutamate + Carbamoylphosphate  (cytosol_0)
   Genes: PP_4724 and PP_4723
   Note: PROTEIN_ASSOCIATION:(PP_4724 and PP_4723)

38. carbamoyl phosphate L aspartate carbamoyltransferase (R_rxn01018_c0), EC 2.1.3.2
   L-Aspartate + Carbamoylphosphate => H+ + Phosphate + N-Carbamoyl-L-aspartate  (cytosol_0)
   Genes: PP_4998
   Note: PROTEIN_ASSOCIATION:PP_4998

39. 5 6 Dihydrouracil amidohydrolase (R_rxn01626_c0), EC 3.5.2.2
   H2O + Hydrouracil => H+ + 3-Ureidopropanoate  (cytosol_0)
   Genes: PP_4036
   Note: PROTEIN_ASSOCIATION:PP_4036

40. N Carbamoyl beta alanine amidohydrolase (R_rxn00654_c0), EC 3.5.1.6
   2 H+ + H2O + 3-Ureidopropanoate => NH3 + CO2 + beta-Alanine  (cytosol_0)
   Genes: PP_4034
   Note: PROTEIN_ASSOCIATION:PP_4034

41. 5 6 Dihydrothymine amidohydrolase (R_rxn02190_c0), EC 3.5.2.2
   H2O + Dihydrothymine => H+ + 3-Ureidoisobutyrate  (cytosol_0)
   Genes: PP_4036
   Note: PROTEIN_ASSOCIATION:PP_4036

42. 3 Ureidoisobutyrate amidohydrolase (R_rxn03188_c0), EC 3.5.1.6
   2 H+ + H2O + 3-Ureidoisobutyrate => NH3 + CO2 + 3-Aminoisobutanoate  (cytosol_0)
   Genes: PP_4034
   Note: PROTEIN_ASSOCIATION:PP_4034